Reactions with no subsystem in Stackebrandtia nassauensis (strain DSM 44728 / NRRL B-16338 / NBRC 102104 / LLR-40K-21) (part 3 of 6)
Subsystem of Path2Models BMID000000141084, a genome-scale metabolic model of Stackebrandtia nassauensis (strain DSM 44728 / NRRL B-16338 / NBRC 102104 / LLR-40K-21). It holds 786 reactions and 751 genes.

- H(+) + NADPH + an oxidized electron acceptor ⇌ AH2 + NADP(+) in the intracellular. NADPH:acceptor oxidoreductase (EC 1.6.99.1, 1.6.99.6), encoded by MetaCyc_GHHC_431_MONOMER or MetaCyc_GHHC_1668_MONOMER or MetaCyc_GHHC_2553_MONOMER.
- AH2 + 3-oxocholest-4,24-dien-26-oyl-CoA ⇌ 3-oxocholest-4-en-26-oyl-CoA + an oxidized electron acceptor in the intracellular. MNXR62671_i (EC 1.3.99.-), no gene assigned.
- 2 H(+) + 3-oxocholest-4-en-26-oate + CoA + ATP ⇌ diphosphate(3-) + AMP + 3-oxocholest-4-en-26-oyl-CoA in the intracellular. MNXR62670_i (EC 6.2.1.3), no gene assigned.
- a biotinylated [BCCP monomer] + diphosphate(3-) + AMP ⇌ a [biotin-carboxyl-carrier protein monomer] + ATP + biotin in the intracellular. MNXR20176_i (EC 6.3.4.15), encoded by MetaCyc_GHHC_804_MONOMER.
- 2 H(+) + 2-Methyl-4-amino-5-hydroxymethylpyrimidine diphosphate + (R,Z)- 2-(2-carboxy-4-methylthiazol-5(2H)-ylidene)ethyl phosphate ⇌ diphosphate(3-) + CO(2) + thiamine(1+) monophosphate(2-) in the intracellular. MNXR62641_i (EC 2.5.1.3), encoded by MetaCyc_GHHC_922_MONOMER.
- 2 H(+) + 2-Methyl-4-amino-5-hydroxymethylpyrimidine diphosphate + 2-(2-carboxy-4-methylthiazol-5-yl)ethyl phosphate ⇌ diphosphate(3-) + CO(2) + thiamine(1+) monophosphate(2-) in the intracellular. MNXR62640_i (EC 2.5.1.3), encoded by MetaCyc_GHHC_922_MONOMER.
- H(+) + oxalyl-CoA(5-) ⇌ CO(2) + formyl-CoA in the intracellular. MNXR62057_i (EC 4.1.1.8), no gene assigned.
- formate + oxalyl-CoA(5-) ⇌ oxalate(2-) + formyl-CoA in the intracellular. MNXR63855_i (EC 2.8.3.16), encoded by MetaCyc_GHHC_1637_MONOMER.
- 3 H(+) + L-threonate + oxalate(2-) ⇌ hydrogen peroxide + dehydroascorbate (bicyclic form) in the intracellular. MNXR22393_i, no gene assigned.
- H(+) + H2O + L-dehydroascorbate ⇌ dehydroascorbate (bicyclic form) in the intracellular. MNXR22392_i, no gene assigned.
- 3 H(+) + cyclic-2,3-O-oxalyl-L-threonate ⇌ dehydroascorbate (bicyclic form) in the intracellular. MNXR22397_i, no gene assigned.
- H(+) + 2,3-diketogulonate ⇌ dehydroascorbate (bicyclic form) in the intracellular. MNXR22391_i, no gene assigned.
- 2-Hydroxymuconate semialdehyde + CO(2) ⇌ H(+) + H(+) + 2-hydroxy-5-carboxymuconate-6-semialdehyde in the intracellular. MNXR62231_i, no gene assigned.
- H(+) + acetyl-CoA(4-) + malonyl-CoA ⇌ CoA + CO(2) + acetoacetyl-CoA in the intracellular. MNXR62395_i (EC 2.3.1.194), encoded by MetaCyc_GHHC_6066_MONOMER.
- acetoacetate + butanoyl-CoA ⇌ butyrate + acetoacetyl-CoA in the intracellular. MNXR61623_i (EC 2.8.3.9), no gene assigned.
- diphosphate(3-) + AMP + acetoacetyl-CoA ⇌ CoA + acetoacetate + ATP in the intracellular. MNXR61848_i (EC 6.2.1.16), encoded by MetaCyc_GHHC_6066_MONOMER.
- acetoacetate + L-3-aminobutanoyl-CoA(3-) ⇌ acetyl-CoA(4-) + (5S)-5-amino-3-oxohexanoic acid zwitterion in the intracellular. MNXR20687_i, no gene assigned.
- CoA + 3-oxo-5,6-dehydrosuberyl-CoA ⇌ acetyl-CoA(4-) + 2,3-dehydroadipyl-CoA in the intracellular. MNXR63950_i (EC 2.3.1.16, 2.3.1.n11), encoded by MetaCyc_GHHC_2401_MONOMER.
- H2O + 2,3-dehydroadipyl-CoA ⇌ 3-hydroxyadipyl-CoA in the intracellular. MNXR63951_i (EC 4.2.1.17), encoded by MetaCyc_GHHC_114_MONOMER or MetaCyc_GHHC_713_MONOMER or MetaCyc_GHHC_1519_MONOMER or MetaCyc_GHHC_3885_MONOMER or MetaCyc_GHHC_4883_MONOMER or MetaCyc_GHHC_5497_MONOMER or MetaCyc_GHHC_5953_MONOMER.
- 3 H(+) + acetyl-CoA(4-) + 3-hydroxyadipyl-CoA ⇌ CoA + 2-[(1R,6S)-1,6-dihydroxycyclohexa-2,4-dien-1-yl]acetyl-coA + 2 H2O in the intracellular. MNXR55229_i, encoded by MetaCyc_GHHC_114_MONOMER or MetaCyc_GHHC_713_MONOMER or MetaCyc_GHHC_1519_MONOMER or MetaCyc_GHHC_3885_MONOMER or MetaCyc_GHHC_4883_MONOMER or MetaCyc_GHHC_5497_MONOMER or MetaCyc_GHHC_5953_MONOMER.
- a biotinylated [BCCP dimer] + malonyl-CoA ⇌ a carboxylated-biotinylated [BCCP dimer] + acetyl-CoA(4-) in the intracellular. MNXR63875_i (EC 6.4.1.2), no gene assigned.
- H(+) + CoA + mycothiol ⇌ acetyl-CoA(4-) + desacetylmycothiol in the intracellular. MNXR38024_i (EC 2.3.1.189), encoded by MetaCyc_GHHC_6430_MONOMER.
- CoA + acetoacetyl-CoA ⇌ 2 acetyl-CoA(4-) in the intracellular. MNXR61851_i (EC 2.3.1.9), encoded by MetaCyc_GHHC_119_MONOMER or MetaCyc_GHHC_6047_MONOMER.
- CoA + a [pyruvate dehydrogenase E2 protein] N6-S-acetyldihydrolipoyl-L-lysine ⇌ a [pyruvate dehydrogenase E2 protein] N6-dihydrolipoyl-L-lysine + acetyl-CoA(4-) in the intracellular. MNXR24111_i (EC 2.3.1.12), no gene assigned.
- H(+) + NADH(2-) + a [pyruvate dehydrogenase E2 protein] N6-lipoyl-L-lysine ⇌ a [pyruvate dehydrogenase E2 protein] N6-dihydrolipoyl-L-lysine + NAD(+) in the intracellular. MNXR24110_i (EC 1.8.1.4), encoded by MetaCyc_GHHC_4227_MONOMER.
- phytol + NAD(+) ⇌ phytenal: C20H38O + NADH(2-) + H(+) in the intracellular. RXN66-478, encoded by MetaCyc_GHHC_3730_MONOMER.
- H(+) + NADH(2-) + a trans hexadecenoyl-[acp] ⇌ a palmitoyl-[acp] + NAD(+) in the intracellular. MNXR23954_i (EC 1.3.1.9), no gene assigned.
- H2O + a palmitoyl-[acp] ⇌ H(+) + palmitate + holo-[acyl-carrier protein] in the intracellular. MNXR37887_i (EC 3.1.2.14), no gene assigned.
- H(+) + a pimelyl-[acp] + L-alanine zwitterion ⇌ 8-amino-7-oxononanoic acid zwitterion + CO(2) + holo-[acyl-carrier protein] in the intracellular. MNXR37414_i (EC 2.3.1.47), encoded by MetaCyc_GHHC_481_MONOMER.
- H2O + a stearoyl-[acp] ⇌ H(+) + stearate + holo-[acyl-carrier protein] in the intracellular. MNXR63775_i (EC 3.1.2.14), no gene assigned.
- an octanoyl-[acp] + lipoylprotein ⇌ a [lipoyl-carrier protein] N6-octanoyl-L-lysine + holo-[acyl-carrier protein] in the intracellular. MNXR63989_i (EC 2.3.1.181), encoded by MetaCyc_GHHC_4922_MONOMER.
- a [glycine-cleavage complex H protein] N6-octanoyl-L-lysine + lipoylprotein ⇌ a [lipoyl-carrier protein] N6-octanoyl-L-lysine + glycine cleavage system lipoyl carrier in the intracellular. MNXR62756_i (EC 2.3.1.-), no gene assigned.
- ATP + octanoate + lipoylprotein ⇌ diphosphate(3-) + AMP + a [lipoyl-carrier protein] N6-octanoyl-L-lysine in the intracellular. MNXR63877_i, no gene assigned.
- 2 5'-deoxyadenosine + 2 L-methionine zwitterion + a [lipoyl-carrier protein] N6-lipoyl-L-lysine ⇌ 2 S-adenosyl-L-methionine + a [lipoyl-carrier protein] N6-octanoyl-L-lysine + 2 hydrogen sulfide in the intracellular. MNXR63990_i (EC 2.8.1.8), encoded by MetaCyc_GHHC_4927_MONOMER.
- H(+) + S-adenosyl-L-homocysteine + tRNA containing 5-methylaminomethyl-2-thiouridylate ⇌ S-adenosyl-L-methionine + a tRNA containing 5-aminomethyl-2-thiouridine in the intracellular. S-adenosyl-L-methionine:tRNA 5-methylaminomethyl-2-thiouridine methyltransferase (EC 2.1.1.61), encoded by MetaCyc_GHHC_2385_MONOMER.
- 5'-chloro-5'-deoxyadenosine + L-methionine zwitterion ⇌ S-adenosyl-L-methionine + Cl(-) in the intracellular. S-adenosyl-L-methionine:chloride adenosyltransferase (EC 2.5.1.94), no gene assigned.
- H(+) + S-adenosyl-L-homocysteine + N1-methylguanine9 in tRNA ⇌ guanine9 in tRNA + S-adenosyl-L-methionine in the intracellular. MNXR57541_i (EC 2.1.1.221), encoded by MetaCyc_GHHC_2204_MONOMER.
- H(+) + S-adenosyl-L-homocysteine + N1-methylguanine37 in tRNA ⇌ guanine37 in tRNA + S-adenosyl-L-methionine in the intracellular. MNXR57540_i (EC 2.1.1.228), encoded by MetaCyc_GHHC_2204_MONOMER.
- H(+) + S-adenosyl-L-homocysteine + a protein L-β-isoaspartate α-methyl ester ⇌ S-adenosyl-L-methionine + a [protein]-L-β-isoaspartate in the intracellular. MNXR19361_i (EC 2.1.1.77), encoded by MetaCyc_GHHC_1402_MONOMER or MetaCyc_GHHC_4269_MONOMER or MetaCyc_GHHC_5451_MONOMER.
- 5'-deoxy-5'-fluoroadenosine + L-methionine zwitterion ⇌ S-adenosyl-L-methionine + fluoride in the intracellular. S-adenosyl-L-methionine:fluoride adenosyltransferase (EC 2.5.1.63), no gene assigned.
- H(+) + S-adenosyl-L-homocysteine + a [protein]-N5-methyl-L-glutamine ⇌ S-adenosyl-L-methionine + a [protein]-L-glutamine in the intracellular. MNXR24116_i, encoded by MetaCyc_GHHC_1320_MONOMER.
- S-adenosyl-L-homocysteine + N7-methylguanine46 in tRNA ⇌ guanine46 in tRNA + S-adenosyl-L-methionine in the intracellular. MNXR24845_i (EC 2.1.1.33), encoded by MetaCyc_GHHC_309_MONOMER.
- H(+) + S-adenosyl-L-methionine + cobalt-precorrin-3 ⇌ S-adenosyl-L-homocysteine + cobalt-precorrin-4 in the intracellular. MNXR37816_i (EC 2.1.1.131), encoded by MetaCyc_GHHC_5168_MONOMER.
- H(+) + S-adenosyl-L-homocysteine + a phospholipid cyclopropane fatty acid ⇌ a phospholipid olefinic fatty acid + S-adenosyl-L-methionine in the intracellular. S-Adenosyl-L-methionine:unsaturated-phospholipid methyltransferase (cyclizing) (EC 2.1.1.79), encoded by MetaCyc_GHHC_5040_MONOMER.
- 2 H(+) + 2-iminoacetate + 5'-deoxyadenosine + L-methionine zwitterion + 4-methylphenol + an oxidized electron acceptor ⇌ S-adenosyl-L-methionine + AH2 + L-tyrosine zwitterion in the intracellular. MNXR57578_i (EC 4.1.99.19), no gene assigned.
- AH2 + 3-(cyclohexa-1,3-dien-1-yl)-2-oxopropanoate ⇌ an oxidized electron acceptor + 3-[(1S)-cyclohex-3-en-1-yl)]-2-oxopropanoate in the intracellular. MNXR62455_i, no gene assigned.
- AH2 + prephenate ⇌ dehydroprephenate + an oxidized electron acceptor in the intracellular. MNXR62454_i, no gene assigned.
- H(+) + dehydroprephenate ⇌ CO(2) + H2O + 3-(cyclohexa-1,3-dien-1-yl)-2-oxopropanoate in the intracellular. MNXR21674_i, no gene assigned.
- H(+) + N(omega)-hydroxyarginine + CO(2) + succinate(2-) ⇌ 2-oxoglutarate + dioxygen + L-argininium(1+) in the intracellular. MNXR9564_i (EC 1.14.11.34), no gene assigned.
- CO(2) + succinate(2-) + peptide-3-hydroxy-L-aspartate ⇌ a [protein]-L-aspartate + 2-oxoglutarate + dioxygen in the intracellular. MNXR62060_i (EC 1.14.11.16), encoded by MetaCyc_GHHC_2148_MONOMER or MetaCyc_GHHC_2714_MONOMER.
- a [protein]-N4-(N-acetyl-D-glucosaminyl)-L-asparagine + H2O ⇌ a [protein]-L-aspartate + N-acetyl-beta-D-glucosaminylamine in the intracellular. MNXR19951_i (EC 3.5.1.52), encoded by MetaCyc_GHHC_1171_MONOMER.
- D-threo-isocitrate(3-) + NADP(+) ⇌ CO(2) + 2-oxoglutarate + NADPH in the intracellular. MNXR3069_i (EC 1.1.1.42), encoded by MetaCyc_GHHC_1235_MONOMER.
- H(+) + 2-acetyllactate + an oxidized electron acceptor ⇌ CO(2) + butane-2,3-dione + AH2 in the intracellular. MNXR63289_i, no gene assigned.
- 2 H(+) + ascorbate + an oxidized electron acceptor ⇌ AH2 + Ascorbate radical in the intracellular. MNXR62255_i, no gene assigned.
- AH2 + (S)-DNPA ⇌ 5-Deoxodihydrokalafungin + an oxidized electron acceptor in the intracellular. MNXR63994_i, no gene assigned.
- H(+) + NADH(2-) + an oxidized electron acceptor ⇌ AH2 + NAD(+) in the intracellular. NADH:acceptor oxidoreductase (EC 1.6.99.3, 1.6.99.5), encoded by MetaCyc_GHHC_1291_MONOMER or MetaCyc_GHHC_1293_MONOMER or MetaCyc_GHHC_1295_MONOMER or MetaCyc_GHHC_99_MONOMER or MetaCyc_GHHC_950_MONOMER or MetaCyc_GHHC_951_MONOMER or MetaCyc_GHHC_1288_MONOMER or MetaCyc_GHHC_1289_MONOMER or MetaCyc_GHHC_1290_MONOMER or MetaCyc_GHHC_1292_MONOMER or MetaCyc_GHHC_1294_MONOMER or MetaCyc_GHHC_1298_MONOMER or MetaCyc_GHHC_6017_MONOMER or MetaCyc_GHHC_6020_MONOMER.
- 2 H2O + linoleate + an oxidized electron acceptor ⇌ AH2 + oleate + dioxygen in the intracellular. MNXR58323_i (EC 1.14.19.-, 1.14.19.6), encoded by MetaCyc_GHHC_4915_MONOMER.
- 2 H2O + an oxidized electron acceptor ⇌ hydrogen peroxide + AH2 in the intracellular. donor:hydrogen-peroxide oxidoreductase (EC 1.11.1.16, 1.11.1.21, 1.11.1.7), encoded by MetaCyc_GHHC_1899_MONOMER.
- AH2 + (2E)-3-[(3aS,4S,5R,7aS)-5-hydroxy-7a-methyl-1-oxo-octahydro-1H-inden-4-yl]prop-2-enoyl-CoA ⇌ 5-hydroxy-3-[(3aS,4S,5R,7aS)-7a-methyl-1,5-dioxo-octahydro-1H-inden-4-yl]propanoyl-CoA + an oxidized electron acceptor in the intracellular. MNXR62680_i (EC 1.3.99.-), no gene assigned.
- H(+) + NADPH + 3-[(3aS,4S,7aS)-7a-methyl-1,5-dioxo-octahydro-1H-inden-4-yl]propanoyl-CoA ⇌ 5-hydroxy-3-[(3aS,4S,5R,7aS)-7a-methyl-1,5-dioxo-octahydro-1H-inden-4-yl]propanoyl-CoA + NADP(+) in the intracellular. MNXR22342_i (EC 1.1.1.145), no gene assigned.
- glycolaldehyde + H(+) + NADPH ⇌ ethylene glycol + NADP(+) in the intracellular. RXN-14023, encoded by MetaCyc_GHHC_752_MONOMER or MetaCyc_GHHC_1619_MONOMER or MetaCyc_GHHC_1934_MONOMER or MetaCyc_GHHC_2351_MONOMER or MetaCyc_GHHC_4141_MONOMER.
- H(+) + a cis,cis-delta17,29-3-oxo-C48:2-[acp] + NADPH ⇌ a cis,cis-delta17,29-3-hydroxyC48:2-[acp] + NADP(+) in the intracellular. MNXR64079_i (EC 1.1.1.100), encoded by MetaCyc_GHHC_2518_MONOMER.
- H(+) + a cis-delta9-3-oxo-C28:1-[acp] + NADPH ⇌ a cis-delta9-3-hydroxyC28:1-[acp] + NADP(+) in the intracellular. MNXR64035_i (EC 1.1.1.100), encoded by MetaCyc_GHHC_2518_MONOMER.
- H(+) + a cis-delta11-3-oxo-C30:1-[acp] + NADPH ⇌ a cis-delta11-3-hydroxyC30:1-[acp] + NADP(+) in the intracellular. MNXR64021_i (EC 1.1.1.100), encoded by MetaCyc_GHHC_2518_MONOMER.
- H(+) + a cis-delta21-3-oxo-C40:1-[acp] + NADPH ⇌ a cis-delta21-3-hydroxyC40:1-[acp] + NADP(+) in the intracellular. MNXR64043_i (EC 1.1.1.100), encoded by MetaCyc_GHHC_2518_MONOMER.
- H(+) + NADPH + selenodiglutathione(2-) ⇌ H(+) + NADP(+) + glutathione + glutathioselenol(1-) in the intracellular. MNXR62701_i, no gene assigned.
- glutathione + RX ⇌ HX + a glutathione-toxin conjugate in the intracellular. MNXR20437_i (EC 2.5.1.18), encoded by MetaCyc_GHHC_4335_MONOMER.
- H2O + a glutathione-toxin conjugate ⇌ a [Cys-Gly]-S-conjugate + L-glutamate in the intracellular. MNXR35949_i (EC 3.4.19.9), encoded by MetaCyc_GHHC_2309_MONOMER.
- S-alkyl-L-cysteine + glycine ⇌ a [Cys-Gly]-S-conjugate + H2O in the intracellular. MNXR36124_i (EC 3.4.11.2), encoded by MetaCyc_GHHC_5483_MONOMER or MetaCyc_GHHC_5515_MONOMER.
- a 5,10-methylene-tetrahydrofolate + ATP + L-glutamate ⇌ a 5,10-methylene-tetrahydrofolate + ADP + phosphate in the intracellular. MNXR37935_i (EC 6.3.2.17), encoded by MetaCyc_GHHC_1172_MONOMER or MetaCyc_GHHC_1839_MONOMER.
- ATP + an N10-formyl-tetrahydrofolate + L-glutamate ⇌ ADP + an N10-formyl-tetrahydrofolate + phosphate in the intracellular. MNXR37110_i (EC 6.3.2.17), encoded by MetaCyc_GHHC_1172_MONOMER or MetaCyc_GHHC_1839_MONOMER.
- a tetrahydrofolate-glutamate + ATP + L-glutamate ⇌ a tetrahydrofolate-glutamate + ADP + phosphate in the intracellular. MNXR37108_i (EC 6.3.2.17), encoded by MetaCyc_GHHC_1172_MONOMER or MetaCyc_GHHC_1839_MONOMER.
- L-glutamate + N-acetylglutaminylglutamine amide ⇌ L-glutamine zwitterion + N-acetylglutaminylglutamine in the intracellular. MNXR63001_i, encoded by MetaCyc_GHHC_4498_MONOMER or MetaCyc_GHHC_5205_MONOMER or MetaCyc_GHHC_5311_MONOMER.
- H(+) + CoA + H2O + N-acetylglutaminylglutamine ⇌ acetyl-CoA(4-) + 2 L-glutamine zwitterion in the intracellular. MNXR63000_i, no gene assigned.
- CoA + 2-amino-4-oxopentanoic acid zwitterion ⇌ D-alanine zwitterion + acetyl-CoA(4-) in the intracellular. 2-amino-4-ketopentanoate thiolase (EC 2.3.1.-), no gene assigned.
- CoA + CO(2) + an acetoacetyl-[acp] ⇌ acetyl-CoA(4-) + a malonyl-[acp] in the intracellular. MNXR19386_i (EC 2.3.1.180), encoded by MetaCyc_GHHC_4843_MONOMER.
- a 3-oxo-glutaryl-[acp] methyl ester + CoA + CO(2) ⇌ a malonyl-[acp] + malonyl-CoA methyl ester in the intracellular. MNXR62388_i (EC 2.3.1.180), encoded by MetaCyc_GHHC_4843_MONOMER.
- a cis-delta7-C26:1-[acp] + a malonyl-[acp] ⇌ a cis-delta9-3-oxo-C28:1-[acp] + CO(2) + holo-[acyl-carrier protein] in the intracellular. MNXR64033_i (EC 2.3.1.41), encoded by MetaCyc_GHHC_198_MONOMER or MetaCyc_GHHC_1165_MONOMER or MetaCyc_GHHC_4083_MONOMER or MetaCyc_GHHC_4845_MONOMER.
- holo-[acyl-carrier protein] + a [glycine-cleavage complex H protein] N6-octanoyl-L-lysine ⇌ an octanoyl-[acp] + glycine cleavage system lipoyl carrier in the intracellular. MNXR62757_i (EC 2.3.1.181), encoded by MetaCyc_GHHC_4922_MONOMER.
- H(+) + NADH(2-) + a trans oct-2-enoyl-[acp] ⇌ an octanoyl-[acp] + NAD(+) in the intracellular. MNXR23950_i (EC 1.3.1.9), no gene assigned.
- CO(2) + a 3-oxo-decanoyl-[acp] + holo-[acyl-carrier protein] ⇌ an octanoyl-[acp] + a malonyl-[acp] in the intracellular. MNXR37882_i (EC 2.3.1.41), no gene assigned.
- CO(2) + a 3-oxo-hexanoyl-[acp] + holo-[acyl-carrier protein] ⇌ a butyryl-[acp] + a malonyl-[acp] in the intracellular. MNXR37880_i (EC 2.3.1.41), encoded by MetaCyc_GHHC_198_MONOMER or MetaCyc_GHHC_1165_MONOMER or MetaCyc_GHHC_4083_MONOMER or MetaCyc_GHHC_4845_MONOMER.
- H(+) + NADH(2-) + a crotonyl-[acp] ⇌ a butyryl-[acp] + NAD(+) in the intracellular. MNXR23948_i (EC 1.3.1.9), no gene assigned.
- H(+) + a butyryl-[acp] + malonyl-CoA ⇌ CoA + CO(2) + a 3-oxo-hexanoyl-[acp] in the intracellular. MNXR63792_i (EC 2.3.1.41), encoded by MetaCyc_GHHC_198_MONOMER or MetaCyc_GHHC_1165_MONOMER or MetaCyc_GHHC_4083_MONOMER or MetaCyc_GHHC_4845_MONOMER.
- H(+) + NADPH + a 3-oxo-hexanoyl-[acp] ⇌ an (R)-3-hydroxyhexanoyl-[acp] + NADP(+) in the intracellular. MNXR23864_i (EC 1.1.1.100), encoded by MetaCyc_GHHC_2518_MONOMER.
- H2O + a trans hex-2-enoyl-[acp] ⇌ an (R)-3-hydroxyhexanoyl-[acp] in the intracellular. MNXR23865_i (EC 4.2.1.59), no gene assigned.
- H(+) + a cis,cis-delta13,25-3-oxo-C44:2-[acp] + NADPH ⇌ a cis,cis-delta13,25-3-hydroxyC44:2-[acp] + NADP(+) in the intracellular. MNXR64031_i (EC 1.1.1.100), encoded by MetaCyc_GHHC_2518_MONOMER.
- H(+) + a 3-oxo-cis-vaccenoyl-[acp] + NADPH ⇌ a (R)-3-hydroxy-cis-vaccenoyl-[acp] + NADP(+) in the intracellular. MNXR23892_i (EC 1.1.1.100), encoded by MetaCyc_GHHC_2518_MONOMER.
- a (R)-3-hydroxy-cis-vaccenoyl-[acp] ⇌ a cis-vaccen-2-enoyl-[acp] + H2O in the intracellular. MNXR23893_i (EC 4.2.1.59), no gene assigned.
- H(+) + a 3-oxo-cis-Δ7-tetradecenoyl-[acp] + NADPH ⇌ a 3R-hydroxy cis Δ7-tetradecenoyl-[acp] + NADP(+) in the intracellular. MNXR20965_i (EC 1.1.1.100), encoded by MetaCyc_GHHC_2518_MONOMER.
- a 3R-hydroxy cis Δ7-tetradecenoyl-[acp] ⇌ a trans-Δ3-cis-Δ7-tetradecenoyl-[acp] + H2O in the intracellular. MNXR20966_i (EC 4.2.1.59), no gene assigned.
- H(+) + oxalatosuccinate(3-) + NADPH ⇌ D-threo-isocitrate(3-) + NADP(+) in the intracellular. MNXR5632_i (EC 1.1.1.-, 1.1.1.42), encoded by MetaCyc_GHHC_1235_MONOMER.
- D-threo-isocitrate(3-) ⇌ succinate(2-) + glyoxylate in the intracellular. MNXR3074_i (EC 4.1.3.1), encoded by MetaCyc_GHHC_5375_MONOMER.
- H2O + glycine + NAD(+) ⇌ H(+) + NADH(2-) + NH4(+) + glyoxylate in the intracellular. glycine:NAD+ oxidoreductase (deaminating) (EC 1.4.1.1, 1.4.1.10), encoded by MetaCyc_GHHC_2756_MONOMER.
- H(+) + 2-iminoacetate + H2O ⇌ NH4(+) + glyoxylate in the intracellular. MNXR62931_i (EC 1.4.3.19), no gene assigned.
- H2O + sarcosine + dioxygen ⇌ hydrogen peroxide + methylammonium + glyoxylate in the intracellular. sarcosine:oxygen oxidoreductase (deaminating) (EC 1.4.3.19), encoded by MetaCyc_GHHC_923_MONOMER.
- H2O + N-ethylglycine zwitterion + dioxygen ⇌ hydrogen peroxide + glyoxylate + ethylamine in the intracellular. N-ethylglycine:oxygen oxidoreductase (deaminating) (EC 1.4.3.19), encoded by MetaCyc_GHHC_923_MONOMER.
- 4 H(+) + H2O + 4 porphobilinogen(1-) ⇌ 4 H(+) + 4 NH4(+) + hydroxymethylbilane in the intracellular. MNXR37222_i (EC 2.5.1.61), encoded by MetaCyc_GHHC_721_MONOMER.
- H2O + uroporphyrinogen III(8-) ⇌ hydroxymethylbilane in the intracellular. MNXR32575_i (EC 4.2.1.75), encoded by MetaCyc_GHHC_2745_MONOMER or MetaCyc_GHHC_5739_MONOMER.
- 2 H(+) + H2O + dioxygen + 4-Imidazolone-5-propanoate ⇌ NH4(+) + formate + 4-oxoglutaramate in the intracellular. MNXR63351_i, no gene assigned.
- H2O + formyl-isoglutamine ⇌ formate + L-isoglutamine in the intracellular. MNXR22864_i, no gene assigned.
- H2O + GTP ⇌ H(+) + formate + 7,8-dihydroneopterin 3'-triphosphate(4-) in the intracellular. GTP 7,8-8,9-dihydrolase (EC 3.5.4.16), encoded by MetaCyc_GHHC_847_MONOMER or MetaCyc_GHHC_2854_MONOMER.
- 3 H(+) + 5'-deoxyadenosine + formate + L-methionine zwitterion + 4-amino-2-methyl-5-phosphonatomethylpyrimidine(2-) + carbon monoxide ⇌ S-adenosyl-L-methionine + 5-amino-1-(5-phosphonato-D-ribosyl)imidazol-3-ium in the intracellular. MNXR57577_i (EC 4.1.99.17), encoded by MetaCyc_GHHC_927_MONOMER.
- S-adenosyl-L-homocysteine + malonyl-CoA methyl ester ⇌ S-adenosyl-L-methionine + malonyl-CoA in the intracellular. MNXR62389_i (EC 2.1.1.197), no gene assigned.
- 8 CoA + 8 CO(2) + octaketide ⇌ a polyketide synthase containing an [acp] domain + 8 malonyl-CoA in the intracellular. MNXR63992_i (EC 2.3.1.-), no gene assigned.
- H(+) + a decanoyl-[acp] + malonyl-CoA ⇌ CoA + CO(2) + a 3-oxo-dodecanoyl-[acp] in the intracellular. MNXR63795_i (EC 2.3.1.41), encoded by MetaCyc_GHHC_198_MONOMER or MetaCyc_GHHC_1165_MONOMER or MetaCyc_GHHC_4083_MONOMER or MetaCyc_GHHC_4845_MONOMER.
- H(+) + NADPH + a 3-oxo-dodecanoyl-[acp] ⇌ a (R)-3-hydroxydodecanoyl-[acp] + NADP(+) in the intracellular. MNXR23874_i (EC 1.1.1.100), encoded by MetaCyc_GHHC_2518_MONOMER.
- H2O + a trans dodec-2-enoyl-[acp] ⇌ a (R)-3-hydroxydodecanoyl-[acp] in the intracellular. MNXR23875_i (EC 4.2.1.59), no gene assigned.
- H(+) + a cis,cis-delta11,29-3-oxo-C48:2-[acp] + NADPH ⇌ a cis,cis-delta11,29-3-hydroxy C48:2-[acp] + NADP(+) in the intracellular. MNXR64085_i (EC 1.1.1.100), encoded by MetaCyc_GHHC_2518_MONOMER.
- H(+) + a cis,cis-delta21,39-3-oxo-C58:2-[acp] + NADPH ⇌ a cis,cis-delta21,39-3-hydroxyC58:2-[acp] + NADP(+) in the intracellular. MNXR64074_i (EC 1.1.1.100), encoded by MetaCyc_GHHC_2518_MONOMER.
- H(+) + a cis,cis-delta7,19-3-oxo-C38:2-[acp] + NADPH ⇌ a cis,cis-delta7,19-3-hydroxyC38:2-[acp] + NADP(+) in the intracellular. MNXR64040_i (EC 1.1.1.100), encoded by MetaCyc_GHHC_2518_MONOMER.
- H(+) + a 3-oxo-pimelyl-[acp] methyl ester + NADPH ⇌ a 3R-hydroxypimelyl-[acp] methyl ester + NADP(+) in the intracellular. MNXR21510_i (EC 1.1.1.100), encoded by MetaCyc_GHHC_2518_MONOMER.
- a 3R-hydroxypimelyl-[acp] methyl ester ⇌ an enoylpimelyl-[acp] methyl ester + H2O in the intracellular. MNXR21511_i (EC 4.2.1.59), no gene assigned.
- H(+) + a cis,cis-delta19,31-3-oxo-C50:2-[acp] + NADPH ⇌ a cis,cis-delta19,31-3-hydroxyC50:2-[acp] + NADP(+) in the intracellular. MNXR64091_i (EC 1.1.1.100), encoded by MetaCyc_GHHC_2518_MONOMER.
- NADPH + a 3-oxo-behenoyl-[acp] ⇌ NADP(+) + a (R)-3-hydroxybehenoyl-[acp] in the intracellular. MNXR24442_i (EC 1.1.1.100), encoded by MetaCyc_GHHC_2518_MONOMER.
- H(+) + a cis,cis-delta5,23-3-oxo-C42:2-[acp] + NADPH ⇌ a cis,cis-delta5,23-3-hydroxyC42:2-[acp] + NADP(+) in the intracellular. MNXR64024_i (EC 1.1.1.100), encoded by MetaCyc_GHHC_2518_MONOMER.
- H(+) + a cis,cis-delta15,33-3-oxo-C52:2-[acp] + NADPH ⇌ a cis,cis-delta15,33-3-hydroxy C52:2-[acp] + NADP(+) in the intracellular. MNXR64017_i (EC 1.1.1.100), encoded by MetaCyc_GHHC_2518_MONOMER.
- H(+) + a cis,cis-delta7,25-3-oxo-C44:2-[acp] + NADPH ⇌ a cis,cis-delta7,25-3-hydroxyC44:2-[acp] + NADP(+) in the intracellular. MNXR64056_i (EC 1.1.1.100), encoded by MetaCyc_GHHC_2518_MONOMER.
- H(+) + NADPH + a 3-oxo-docosapentaenoyl [acp] ⇌ NADP(+) + 3R-hydroxy-docosapentaenoyl [acp] in the intracellular. MNXR62742_i (EC 1.1.1.100), encoded by MetaCyc_GHHC_2518_MONOMER.
- H(+) + a 3-oxo-cis-Δ9-hexadecenoyl-[acp] + NADPH ⇌ a 3R-hydroxy cis Δ9-hexadecenoyl-[acp] + NADP(+) in the intracellular. MNXR20969_i (EC 1.1.1.100), encoded by MetaCyc_GHHC_2518_MONOMER.
- a 3R-hydroxy cis Δ9-hexadecenoyl-[acp] ⇌ a trans-Δ3-cis-Δ9-hexadecenoyl-[acp] + H2O in the intracellular. MNXR20970_i (EC 4.2.1.59), no gene assigned.
- H(+) + NADPH + 3-oxo-eicosatrienoyl-CoA ⇌ NADP(+) + 3-hydroxy-eicosatrienoyl-CoA in the intracellular. MNXR62733_i (EC 1.1.1.100), encoded by MetaCyc_GHHC_2518_MONOMER.
- H(+) + NADPH + an acetoacetyl-[acp] ⇌ NADP(+) + a (R)-3-hydroxybutanoyl-[acp] in the intracellular. MNXR23861_i (EC 1.1.1.100), encoded by MetaCyc_GHHC_2518_MONOMER.
- H2O + a crotonyl-[acp] ⇌ a (R)-3-hydroxybutanoyl-[acp] in the intracellular. MNXR20006_i (EC 4.2.1.59), no gene assigned.
- H(+) + a cis,cis-delta11,23-3-oxo-C42:2-[acp] + NADPH ⇌ a cis,cis-delta11,23-3-hydroxyC42:2-[acp] + NADP(+) in the intracellular. MNXR64075_i (EC 1.1.1.100), encoded by MetaCyc_GHHC_2518_MONOMER.
- 1-pyrroline-3-hydroxy-5-carboxylate + NADP(+) + 2 H2O ⇌ NADPH + H(+) + 4-hydroxy-L-glutamate: C5H8NO5 in the intracellular. RXN-14050, encoded by MetaCyc_GHHC_1879_MONOMER.
- H(+) + a cis,cis-delta5,17-3-oxo-C36:2-[acp] + NADPH ⇌ a cis,cis-delta5,17-3-hydroxyC36:2[acp] + NADP(+) in the intracellular. MNXR64058_i (EC 1.1.1.100), encoded by MetaCyc_GHHC_2518_MONOMER.
- H(+) + a cis,cis-delta17,35-3-oxo-C54:2-[acp] + NADPH ⇌ a cis,cis-delta17,35-3-hydroxyC54:2-[acp] + NADP(+) in the intracellular. MNXR64025_i (EC 1.1.1.100), encoded by MetaCyc_GHHC_2518_MONOMER.
- H(+) + a cis,cis-delta9,21-3-oxo-C40:2-[acp] + NADPH ⇌ a cis,cis-delta9,21-3-hydroxyC40:2-[acp] + NADP(+) in the intracellular. MNXR64037_i (EC 1.1.1.100), encoded by MetaCyc_GHHC_2518_MONOMER.
- H(+) + aldehyde + NADPH ⇌ NADP(+) + a primary alcohol in the intracellular. primary_alcohol:NADP+ oxidoreductase (EC 1.1.1.2, 1.1.1.71), encoded by MetaCyc_GHHC_3730_MONOMER or MetaCyc_GHHC_3979_MONOMER.
- a primary alcohol + phosphate ⇌ phosphate monoester (0) + H2O in the intracellular. phosphate-monoester phosphohydrolase (EC 3.1.3.1, 3.1.3.2), encoded by MetaCyc_GHHC_5757_MONOMER or MetaCyc_GHHC_1598_MONOMER or MetaCyc_GHHC_3573_MONOMER or MetaCyc_GHHC_4312_MONOMER or MetaCyc_GHHC_2981_MONOMER.
- H2O + NAD(+) + a primary alcohol ⇌ H(+) + NADH(2-) + alkyl hydroperoxide in the intracellular. MNXR62107_i (EC 1.8.1.-), encoded by MetaCyc_GHHC_838_MONOMER or MetaCyc_GHHC_1082_MONOMER or MetaCyc_GHHC_1580_MONOMER or MetaCyc_GHHC_1977_MONOMER or MetaCyc_GHHC_4826_MONOMER or MetaCyc_GHHC_4976_MONOMER.
- [protein]-disulfide + H2O + a primary alcohol ⇌ alkyl hydroperoxide + 2 peptidyl-cysteine in the intracellular. MNXR61450_i (EC 1.11.1.15), encoded by MetaCyc_GHHC_1976_MONOMER or MetaCyc_GHHC_2580_MONOMER.
- thioredoxin + alkyl hydroperoxide ⇌ thioredoxin disulfide + H2O + a primary alcohol in the intracellular. MNXR63926_i (EC 1.11.1.15), encoded by MetaCyc_GHHC_1976_MONOMER or MetaCyc_GHHC_2580_MONOMER.
- H2O + glycerol 1-phosphodiester ⇌ H(+) + sn-glycerol 3-phosphate(2-) + a primary alcohol in the intracellular. Glycerophosphodiester glycerophosphohydrolase (EC 3.1.4.46), encoded by MetaCyc_GHHC_229_MONOMER or MetaCyc_GHHC_870_MONOMER or MetaCyc_GHHC_2471_MONOMER or MetaCyc_GHHC_2999_MONOMER or MetaCyc_GHHC_3745_MONOMER or MetaCyc_GHHC_4403_MONOMER or MetaCyc_GHHC_6101_MONOMER or MetaCyc_GHHC_6516_MONOMER.
- sn-glycerol 1-phosphate(2-) + a diacylglycerol prolipoprotein ⇌ a prolipoprotein + sn-glycerol 3-phosphate(2-) in the intracellular. MNXR63856_i, encoded by MetaCyc_GHHC_637_MONOMER or MetaCyc_GHHC_2535_MONOMER.
- thioredoxin + ribonucleoside diphosphate ⇌ thioredoxin disulfide + H2O + 2'-deoxyribonucleoside diphosphate in the intracellular. 2'-Deoxyribonucleoside diphosphate:oxidized-thioredoxin 2'-oxidoreductase (EC 1.17.4.1), encoded by MetaCyc_GHHC_4592_MONOMER or MetaCyc_GHHC_5606_MONOMER or MetaCyc_GHHC_5607_MONOMER.
- thioredoxin + a protein-L-methionine-(S)-S-oxide ⇌ thioredoxin disulfide + H2O + L-methionine zwitterion in the intracellular. MNXR63596_i (EC 1.8.4.11), encoded by MetaCyc_GHHC_967_MONOMER or MetaCyc_GHHC_1512_MONOMER.
- H(+) + 2 L-methionine zwitterion ⇌ S-methyl-L-methionine zwitterion + homocysteine zwitterion in the intracellular. MNXR2930_i (EC 2.1.1.10), encoded by MetaCyc_GHHC_5094_MONOMER.